Unassigned in Escherichia coli str. K-12 substr. MG1655
Subsystem of met_ana (SBRG/MetPath), a genome-scale metabolic model of Escherichia coli str. K-12 substr. MG1655. It holds 27 reactions and 34 genes.

- Trans-Aconitate <=> Cis-Aconitate in the cytosol. Aconitate isomerase (spontaneous) (EC 5.3.3.7), spontaneous (no gene).
- Trans-Aconitate + S-Adenosyl-L-methionine => E-3-carboxy-2-pentenedioate 6-methyl ester + S-Adenosyl-L-homocysteine in the cytosol. Trans-aconitate methyltransferase (EC 2.1.1.144), encoded by tam [b1519].
- Applipoprotein + Phosphatidylethanolamine (dihexadecanoyl, n-C16:0) => 2-Acyl-sn-glycero-3-phosphoethanolamine (n-C16:0) + Lipoprotein in the periplasm. Apolipoprotein N-acyltransferase (phosphatidylethanolamine, periplasm), encoded by lnt [b0657] and lpp [b1677].
- Applipoprotein + Phosphatidylglycerol (dihexadecanoyl, n-C16:0) => 2-Acyl-sn-glycero-3-phosphoglycerol (n-C16:0) + Lipoprotein in the periplasm. Apolipoprotein N-acyltransferase (phosphatidylglycerol, periplasm), encoded by lnt [b0657] and lpp [b1677].
- ATP + H2O => ADP + H+ + Phosphate in the cytosol. ATP maintenance requirement (EC 3.6.1.15, 3.6.1.3, 3.6.1.5), no gene assigned.
- 2 Hydrogen peroxide => 2 H2O + O2 in the cytosol. Catalase (EC 1.11.1.21, 1.11.1.6), encoded by katE [b1732] or katG [b3942]. Closed in the default model.
- ATP + CO2 + Ammonium <=> ADP + Carbamoyl phosphate + 2 H+ in the cytosol. Carbamate kinase (EC 2.7.2.2), encoded by ybcF [b0521] or yahI [b0323] or yqeA [b2874].
- Choline + NAD+ => Betaine aldehyde + H+ + NADH in the cytosol. Choline dehydrogenase (EC 1.1.1, 1.1.1.1), encoded by betA [b0311].
- Betaine aldehyde + H2O + NAD+ => Glycine betaine + 2 H+ + NADH in the cytosol. Betaine-aldehyde dehydrogenase (EC 1.2.1.8), encoded by betB [b0312].
- Betaine aldehyde + H2O + NADP+ => Glycine betaine + 2 H+ + NADPH in the cytosol. Betaine-aldehyde dehydrogenase (EC 1.2.1.8), encoded by betB [b0312].
- Hydrogen cyanide + Thiosulfate => H+ + Sulfite + Thiocyanate in the cytosol. Cyanide sulfurtransferase (EC 2.8.1.1), encoded by glpE [b3425].
- Ubiquinone-8 [cytosol] + Periplasmic protein disulfide isomerase I (reduced) [periplasm] => Ubiquinol-8 [cytosol] + Periplasmic protein disulfide isomerase I (oxidized) [periplasm]. DsbA protein reoxidation reaction (aerobic), encoded by dsbA [b3860] and dsbB [b1185].
- Menaquinone 8 [cytosol] + Periplasmic protein disulfide isomerase I (reduced) [periplasm] => Menaquinol 8 [cytosol] + Periplasmic protein disulfide isomerase I (oxidized) [periplasm]. DsbA protein reoxidation reaction (anaerobic), encoded by dsbA [b3860] and dsbB [b1185].
- Protein disulfide isomerase II (oxidized) + 2 Reduced glutathione => Protein disulfide isomerase II (reduced) + Oxidized glutathione in the periplasm. DsbC:glutathione thiotransferase, encoded by dsbC [b2893].
- Fused thiol:disulfide interchange protein (oxidized) + Reduced thioredoxin => Fused thiol:disulfide interchange protein (reduced) + Oxidized thioredoxin in the cytosol. DsbD reductase, encoded by (dsbD [b4136] and trxC [b2582]) or (dsbD [b4136] and trxA [b3781]).
- Periplasmic disulfide isomerase/thiol-disulphide oxidase (oxidized) + 2 Reduced glutathione => Periplasmic disulfide isomerase/thiol-disulphide oxidase (reduced) + Oxidized glutathione in the periplasm. DsbG:glutathione thiotransferase, encoded by dsbG [b0604].
- 2 Flavodoxin semi oxidized + NADPH => 2 Flavodoxin reduced + H+ + NADP+ in the cytosol. Flavodoxin reductase (NADPH), encoded by (fldA [b0684] and fpr [b3924]) or (fldB [b2895] and fpr [b3924]).
- Glutaredoxin (oxidized) + 2 Reduced glutathione => Glutaredoxin (reduced) + Oxidized glutathione in the cytosol. Glutaredoxin reductase (EC 1.8.4.2), encoded by grxB [b1064] or grxC [b3610] or grxD [b1654] or grxA [b0849].
- 2 Reduced glutathione + Hydrogen peroxide => Oxidized glutathione + 2 H2O in the cytosol. Glutathione peridoxase (EC 1.11.1.9), encoded by btuE [b1710].
- CO2 + H2O <=> H+ + Bicarbonate in the cytosol. HCO3 equilibration reaction (EC 4.2.1.1), encoded by can [b0126] or cynT [b0339].
- Oxalureate + Phosphate => Carbamoyl phosphate + Oxamate in the cytosol. Oxamate transcarbamoylase (EC 2.1.3.5), no gene assigned.
- H2O + Phosphonate => H2 + Phosphate in the periplasm. Phosphonate hydrogenase (periplasm), encoded by phoA [b0383].
- ATP + H2O + Selenide => AMP + Phosphate + Selenophosphate in the cytosol. Selenophosphate synthase (EC 2.7.9.3), encoded by selD [b1764].
- 2 H+ + 2 Superoxide anion => Hydrogen peroxide + O2 in the cytosol. Superoxide dismutase (EC 1.15.1.1), encoded by sodA [b3908] or sodB [b1656]. Closed in the default model.
- 2 H+ + 2 Superoxide anion => Hydrogen peroxide + O2 in the periplasm. Superoxide dismutase (EC 1.15.1.1), encoded by sodC [b1646]. Closed in the default model.
- Hydrogen peroxide + Reduced thioredoxin => 2 H2O + Oxidized thioredoxin in the cytosol. Hydrogen peroxide reductase (thioredoxin) (EC 1.11.1.15, 1.11.1.16), encoded by (bcp [b2480] and trxA [b3781]) or (bcp [b2480] and trxC [b2582]) or btuE [b1710].
- 2 H2O + O2 + Urate => Allantoin + CO2 + Hydrogen peroxide in the cytosol. Uricase (EC 1.7.3.3), no gene assigned.